Nicotinate and nicotinamide metabolism in Bartonella henselae
Subsystem of 38323.36 (emmamglass/PATHGENN), a genome-scale metabolic model of Bartonella henselae. It holds 12 reactions and 11 genes.
The model file names no subsystems; reactions are grouped by the subsystem or pathway that their identifiers have in BiGG, VMH, KEGG or MetaCyc, so a group may be only a fragment of its pathway.
Identifiers like bhe:BH07410 are KEGG genes, often of other species, which seem to stand in for this genome's matching genes.

1. NAD diphosphatase (rxn38181_c), EC 3.6.1.22, 3.6.1.9
   H2O + NAD => Nicotinamide ribonucleotide + AMP + 2 H+  (cytosol)
   Genes: bhe:BH07410

2. Nicotinamide-D-ribonucleotide amidohydrolase (rxn01669_c), EC 3.5.1.42
   H2O + Nicotinamide ribonucleotide <=> NH3 + Nicotinate ribonucleotide  (cytosol)
   Genes: bhe:BH05810

3. Deamino-NAD+ nucleotidohydrolase (rxn02154_c), EC 3.6.1.22, 3.6.1.9
   Deamido-NAD + H2O <=> Nicotinate ribonucleotide + AMP + 2 H+  (cytosol)
   Genes: bhe:BH07410

4. Atp:Nicotinamide-Nucleotide Adenylyltransferase, Nucleus (rxn35310_c), EC 2.7.7.1, 2.7.7.18
   ATP + Nicotinate ribonucleotide => PPi + Deamido-NAD  (cytosol)
   Genes: bhe:BH01590 or gdj:Gdia_1083

5. Nad(+) Synthetase (rxn32216_c), EC 6.3.1.5, 6.3.5.1
   ATP + NH3 + Deamido-NAD => NAD + PPi + AMP + 2 H+  (cytosol)
   Genes: bhe:BH06450

6. Nicotinate Phosphoribosyltransferase (rxn31946_c), EC 2.4.2.11
   PPi + Nicotinate ribonucleotide <=> PRPP + Niacin  (cytosol)
   Genes: bhe:BH00910 or aaxa:NCTC10138_01451

7. Nicotinamidase (rxn38280_c), EC 3.5.1.19, 3.5.1.4
   Nicotinamide + H2O <=> Niacin + NH3  (cytosol)
   Genes: bhe:BH11400

8. Nicotinate D-ribonucleotide phosphohydrolase (rxn02400_c), EC 3.1.3.5
   H2O + Nicotinate ribonucleotide => Nicotinate D-ribonucleoside + Phosphate  (cytosol)
   Genes: bpus:UP12_04735

9. Atp:Nicotinamide-Nucleotide Adenylyltransferase, Nucleus (rxn35311_c), EC 2.7.7.1, 2.7.7.18
   ATP + Nicotinamide ribonucleotide <=> NAD + PPi  (cytosol)
   Genes: bhe:BH01590 or gdj:Gdia_1083

10. Nicotinamide ribonucleotide phosphohydrolase (rxn30860_c), EC 3.1.3.5
   H2O + Nicotinamide ribonucleotide <=> N-Ribosylnicotinamide + Phosphate  (cytosol)
   Genes: bpus:UP12_04735

11. Rxnbwi-19.X (rxn38696_c), EC 2.7.1.23
   ATP + NAD <=> NADP + ADP + H+  (cytosol)
   Genes: bhe:BH06480

12. Quinolinate Synthase (rxn20661_c), EC 2.5.1.72
   Iminoaspartate + Glycerone-phosphate => Quinolinate + 2 H2O + Phosphate + H+  (cytosol)
   Genes: saga:M5M_19155

Genes: bhe:BH07410, bhe:BH11400, bhe:BH05810, bhe:BH01590, gdj:Gdia_1083, bhe:BH00910, aaxa:NCTC10138_01451, bhe:BH06480, saga:M5M_19155, bhe:BH06450, bpus:UP12_04735